MetaCyc:sucrose biosynthesis II in Arabidopsis thaliana
Subsystem of Model Exported from COBRA Toolbox (emilpaulitz/PCM), a genome-scale metabolic model of Arabidopsis thaliana. It holds 5 reactions and 16 genes.

1. alpha-D-Glucose 6-phosphate ketol-isomerase (R02740), EC 5.3.1.9
   alpha-D-Glucose 6-phosphate ⇌ D-Fructose 6-phosphate  (chloroplast)
   Genes: LOC102585856 or lcl_NW_006238928.1_prot_XP_006338083.1_198

2. UDP-glucose:D-fructose-6-phosphate 2-alpha-D-glucosyltransferase (R00766), EC 2.4.1.14
   UDP-Glucose + D-Fructose 6-phosphate → Uridine diphosphate + H+, proton + Sucrose 6'-phosphate  (chloroplast)
   Genes: Potri.018G124700 or Potri.018G025100 or Potri.006G064300 or Potri.017G057800 or Potri.013G095500 or Potri.001G317600
   Note: Evidence and GPR from Uniprot or BRENDA

3. alpha-D-glucose 1,6-phosphomutase (R08639), EC 5.4.2.2
   2 H+, proton + Glucose 1-phosphate ⇌ D-Glucose 6-phosphate  (chloroplast)
   Genes: LOC102585015 or lcl_NW_006239332.1_prot_NP_001275281.1_30819

4. sucrose-6F-phosphate phosphohydrolase (R00805), EC 3.1.3.24
   H2O, water + Sucrose 6'-phosphate → Orthophosphate + 2 H+, proton + Sucrose  (chloroplast)
   Genes: Potri.006G199800 or Potri.008G013300 or Potri.016G066100
   Note: Evidence and GPR from Uniprot or BRENDA

5. Phosphoglucomutase (PGM_h), EC 5.4.2.2
   beta-D-glucose 6-phosphate ⇌ Glucose 1-phosphate  (chloroplast)
   Genes: LOC102585015 or lcl_NW_006238955.1_prot_NP_001275333.1_4834 or lcl_NW_006239173.1_prot_XP_006357632.1_24530 or lcl_NW_006239173.1_prot_XP_015169000.1_24531 or lcl_NW_006239332.1_prot_NP_001275281.1_30819

Genes: LOC102585856, lcl_NW_006238928.1_prot_XP_006338083.1_198, LOC102585015, lcl_NW_006239332.1_prot_NP_001275281.1_30819, lcl_NW_006238955.1_prot_NP_001275333.1_4834, lcl_NW_006239173.1_prot_XP_006357632.1_24530, lcl_NW_006239173.1_prot_XP_015169000.1_24531, Potri.006G199800, Potri.008G013300, Potri.016G066100, Potri.018G124700, Potri.018G025100, Potri.006G064300, Potri.017G057800, Potri.013G095500, Potri.001G317600